One subsystem of Path2Models BMID000000142486, a genome-scale metabolic model of Helicobacter pylori (strain 51): 16 reactions and 10 genes.
The model assigns no subsystems; reactions are grouped by the KEGG pathway of their KEGG reaction, so a group may be only a fragment of its pathway. Arrows are two-way because the pipeline did not curate directions.

reaction | equation | compartment | EC | gene rule | PMID
L-Valine:2-oxoglutarate aminotransferase | 3-methyl-2-oxobutanoate + L-glutamate ⇌ L-valine zwitterion + 2-oxoglutarate | intracellular | 2.6.1.42, 2.6.1.6 | KHP_1319 | -
L-aspartate 1-carboxy-lyase (beta-alanine-forming) | H(+) + L-aspartate(1-) ⇌ CO(2) + beta-alanine zwitterion | intracellular | 4.1.1.11, 4.1.1.15 | KHP_1247 | -
(R)-Pantoate:beta-alanine ligase (AMP-forming) | H(+) + diphosphate(3-) + AMP + (R)-pantothenate ⇌ beta-alanine zwitterion + ATP + (R)-pantoate | intracellular | 6.3.2.1 | KHP_0006 | -
Pantothenate amidohydrolase | H2O + (R)-pantothenate ⇌ beta-alanine zwitterion + (R)-pantoate | intracellular | 3.5.1.22 | KHP_0006 | -
N-[(R)-4'-Phosphopantothenoyl]-L-cysteine carboxy-lyase | H(+) + N-[(R)-4-phosphonatopantothenoyl]-L-cysteinate ⇌ CO(2) + D-pantetheine 4'-phosphate | intracellular | 4.1.1.36 | KHP_0487 | -
ATP:pantothenate 4'-phosphotransferase | H(+) + D-pantetheine 4'-phosphate + ADP ⇌ pantetheine + ATP | intracellular | 2.7.1.33, 2.7.1.34 | KHP_0470 | -
ATP:pantetheine-4'-phosphate adenylyltransferase | H(+) + ATP + D-pantetheine 4'-phosphate ⇌ diphosphate(3-) + 3'-dephospho-CoA(2-) | intracellular | 2.7.7.3 | KHP_1326 | -
ATP:dephospho-CoA 3'-phosphotransferase | H(+) + CoA + ADP ⇌ ATP + 3'-dephospho-CoA(2-) | intracellular | 2.7.1.24 | KHP_0496 | -
Dephospho-CoA nucleotidohydrolase | H2O + 3'-dephospho-CoA(2-) ⇌ 2 H(+) + AMP + D-pantetheine 4'-phosphate | intracellular | 3.6.1.9 | KHP_1326 | -
(R)-4'-Phosphopantothenate:L-cysteine ligase | H(+) + diphosphate(3-) + AMP + N-[(R)-4-phosphonatopantothenoyl]-L-cysteinate ⇌ ATP + (R)-4'-phosphopantothenate + L-cysteine zwitterion | intracellular | 6.3.2.5 | KHP_0487 | -
(R)-4'-Phosphopantothenate:L-cysteine ligase | (R)-4'-phosphopantothenate + L-cysteine zwitterion + CTP(3-) ⇌ H(+) + diphosphate(3-) + CMP + N-[(R)-4-phosphonatopantothenoyl]-L-cysteinate | intracellular | 6.3.2.5 | KHP_0487 | -
ATP:pantothenate 4'-phosphotransferase | H(+) + N-[(R)-4-phosphonatopantothenoyl]-L-cysteinate + ADP ⇌ ATP + N-[(R)-pantothenoyl]-L-cysteinate | intracellular | 2.7.1.33 | KHP_0470 | -
ATP:pantothenate 4'-phosphotransferase | H(+) + (R)-4'-phosphopantothenate + ADP ⇌ ATP + (R)-pantothenate | intracellular | 2.7.1.33 | KHP_0470 | -
CoA:apo-[acyl-carrier-protein] pantetheinephosphotransferase | CoA + apo-[acyl-carrier protein] ⇌ adenosine 3',5'-bisphosphate + holo-[acyl-carrier protein] | intracellular | 2.7.8.-, 2.7.8.7 | KHP_0520 | -
5,10-Methylenetetrahydrofolate:3-methyl-2-oxobutanoate hydroxymethyltransferase | (6R)-5,10-methylenetetrahydrofolate + H2O + 3-methyl-2-oxobutanoate ⇌ (6S)-5,6,7,8-tetrahydrofolate + 2-dehydropantoate | intracellular | 2.1.2.11 | KHP_0377 | -
2,3-Dihydroxy-3-methylbutanoate:NADP+ oxidoreductase (isomerizing) | H(+) + 2-acetyllactate + NADPH ⇌ NADP(+) + 2,3-dihydroxy-3-methylbutanoate | intracellular | 1.1.1.86 | KHP_0323 | -

Subsystem: Pantothenate and CoA biosynthesis